# Biosynthesis of amino acids - Pseudemcibacter aquimaris
KEGG pathway paqi01230
Organism: Pseudemcibacter aquimaris (Prokaryotes > Bacteria > Alphaproteobacteria > Pseudemcibacter)
The steps and any description are KEGG's general ones. This genome's genes are matched to them by orthology.
Class: Pathway map

This map presents a modular architecture of the biosynthesis pathways of twenty amino acids, which may be viewed as consisting of the core part and its extensions. The core part is the KEGG module for conversion of three-carbon compounds from glyceraldehyde-3P to pyruvate, together with the pathways around serine and glycine. This KEGG module is the most conserved one in the KEGG MODULE database and is found in almost all the completely sequenced genomes. The extensions are the pathways containing the reaction modules RM001, RM033, RM032, and RM002 for biosynthesis of branched-chain amino acids (left) and basic amino acids (bottom), and the pathways for biosynthesis of histidine and aromatic amino acids (top right). It is interesting to note that the so-called essential amino acids that cannot be synthesized in human and other organisms generally appear in these extensions. Furthermore, the bottom extension of basic amino acids appears to be most divergent containing multiple pathways for lysine biosynthesis and multiple gene sets for arginine biosynthesis.

Valine/isoleucine biosynthesis, pyruvate => valine / 2-oxobutanoate => isoleucine (module M00019, complete in this genome):
(1) Pyruvate => (S)-2-Acetolactate. (S)-2-Acetolactate + CO2 <=> 2 Pyruvate (R00226, EC 2.2.1.6). Catalysed by acetolactate synthase I/II/III large subunit: KW060_09975, KW060_10290; acetolactate synthase I/III small subunit: ilvN (KW060_10285).
(2) (S)-2-Acetolactate <=> 3-Hydroxy-3-methyl-2-oxobutanoic acid (R05071, EC 1.1.1.86). Catalysed by ketol-acid reductoisomerase: ilvC (KW060_10280).
(3) 3-Hydroxy-3-methyl-2-oxobutanoic acid => (R)-2,3-Dihydroxy-3-methylbutanoate. (R)-2,3-Dihydroxy-3-methylbutanoate + NADP+ <=> 3-Hydroxy-3-methyl-2-oxobutanoic acid + NADPH + H+ (R04440, EC 1.1.1.86). Catalysed by ketol-acid reductoisomerase: ilvC.
Alternative to steps 2-3: (S)-2-Acetolactate => (R)-2,3-Dihydroxy-3-methylbutanoate. (R)-2,3-Dihydroxy-3-methylbutanoate + NADP+ <=> (S)-2-Acetolactate + NADPH + H+ (R04439, EC 1.1.1.86). Catalysed by ketol-acid reductoisomerase: ilvC.
(4) (R)-2,3-Dihydroxy-3-methylbutanoate => 3-Methyl-2-oxobutanoic acid. (R)-2,3-Dihydroxy-3-methylbutanoate <=> 3-Methyl-2-oxobutanoic acid + H2O (R04441, EC 4.2.1.9). Catalysed by dihydroxy-acid dehydratase: ilvD (KW060_13015).
(5) 3-Methyl-2-oxobutanoic acid <=> L-Valine. L-Valine + 2-Oxoglutarate <=> 3-Methyl-2-oxobutanoic acid + L-Glutamate (R01214, EC 2.6.1.42). Catalysed by branched-chain amino acid aminotransferase: KW060_06115.
(6) New starting compound: 2-Oxobutanoate => (S)-2-Aceto-2-hydroxybutanoate. Pyruvate + 2-Oxobutanoate <=> (S)-2-Aceto-2-hydroxybutanoate + CO2 (R08648, EC 2.2.1.6). Catalysed by acetolactate synthase I/II/III large subunit: KW060_09975, KW060_10290; acetolactate synthase I/III small subunit: ilvN.
(7) (S)-2-Aceto-2-hydroxybutanoate <=> (R)-3-Hydroxy-3-methyl-2-oxopentanoate (R05069, EC 1.1.1.86). Catalysed by ketol-acid reductoisomerase: ilvC.
(8) (R)-3-Hydroxy-3-methyl-2-oxopentanoate => (R)-2,3-Dihydroxy-3-methylpentanoate. (R)-2,3-Dihydroxy-3-methylpentanoate + NADP+ <=> (R)-3-Hydroxy-3-methyl-2-oxopentanoate + NADPH + H+ (R05068, EC 1.1.1.86). Catalysed by ketol-acid reductoisomerase: ilvC.
(9) (R)-2,3-Dihydroxy-3-methylpentanoate => (S)-3-Methyl-2-oxopentanoic acid. (R)-2,3-Dihydroxy-3-methylpentanoate <=> (S)-3-Methyl-2-oxopentanoic acid + H2O (R05070, EC 4.2.1.9). Catalysed by dihydroxy-acid dehydratase: ilvD.
(10) (S)-3-Methyl-2-oxopentanoic acid <=> L-Isoleucine. L-Isoleucine + 2-Oxoglutarate <=> (S)-3-Methyl-2-oxopentanoic acid + L-Glutamate (R02199, EC 2.6.1.42). Catalysed by branched-chain amino acid aminotransferase: KW060_06115.

Lysine biosynthesis, succinyl-DAP pathway, aspartate => lysine (module M00016, complete in this genome):
(1) L-Aspartate => 4-Phospho-L-aspartate. ATP + L-Aspartate <=> ADP + 4-Phospho-L-aspartate (R00480, EC 2.7.2.4). Catalysed by aspartate kinase: KW060_15325.
(2) 4-Phospho-L-aspartate => L-Aspartate 4-semialdehyde. L-Aspartate 4-semialdehyde + Orthophosphate + NADP+ <=> 4-Phospho-L-aspartate + NADPH + H+ (R02291, EC 1.2.1.11). Catalysed by aspartate-semialdehyde dehydrogenase: KW060_00360.
(3) L-Aspartate 4-semialdehyde => (2S,4S)-4-Hydroxy-2,3,4,5-tetrahydrodipicolinate. L-Aspartate 4-semialdehyde + Pyruvate <=> (2S,4S)-4-Hydroxy-2,3,4,5-tetrahydrodipicolinate + H2O (R10147, EC 4.3.3.7). Catalysed by 4-hydroxy-tetrahydrodipicolinate synthase: dapA (KW060_06225), KW060_15090.
(4) (2S,4S)-4-Hydroxy-2,3,4,5-tetrahydrodipicolinate => 2,3,4,5-Tetrahydrodipicolinate. 2,3,4,5-Tetrahydrodipicolinate + NAD+ + H2O <=> (2S,4S)-4-Hydroxy-2,3,4,5-tetrahydrodipicolinate + NADH + H+ (R04198, EC 1.17.1.8). Catalysed by 4-hydroxy-tetrahydrodipicolinate reductase: dapB (KW060_06230). Alternatively: 2,3,4,5-Tetrahydrodipicolinate + NADP+ + H2O <=> (2S,4S)-4-Hydroxy-2,3,4,5-tetrahydrodipicolinate + NADPH + H+ (R04199, EC 1.17.1.8). Catalysed by 4-hydroxy-tetrahydrodipicolinate reductase: dapB.
(5) 2,3,4,5-Tetrahydrodipicolinate => N-Succinyl-2-L-amino-6-oxoheptanedioate. Succinyl-CoA + 2,3,4,5-Tetrahydrodipicolinate + H2O <=> CoA + N-Succinyl-2-L-amino-6-oxoheptanedioate (R04365, EC 2.3.1.117). Catalysed by 2,3,4,5-tetrahydropyridine-2,6-dicarboxylate N-succinyltransferase: dapD (KW060_06220).
(6) N-Succinyl-2-L-amino-6-oxoheptanedioate => N-Succinyl-LL-2,6-diaminoheptanedioate. N-Succinyl-LL-2,6-diaminoheptanedioate + 2-Oxoglutarate <=> N-Succinyl-2-L-amino-6-oxoheptanedioate + L-Glutamate (R04475, EC 2.6.1.17). Catalysed by acetylornithine/N-succinyldiaminopimelate aminotransferase: KW060_10240.
(7) N-Succinyl-LL-2,6-diaminoheptanedioate => LL-2,6-Diaminoheptanedioate. N-Succinyl-LL-2,6-diaminoheptanedioate + H2O <=> Succinate + LL-2,6-Diaminoheptanedioate (R02734, EC 3.5.1.18). Catalysed by succinyl-diaminopimelate desuccinylase: dapE (KW060_06215), KW060_07505.
(8) LL-2,6-Diaminoheptanedioate <=> meso-2,6-Diaminoheptanedioate (R02735, EC 5.1.1.7). Catalysed by diaminopimelate epimerase: dapF (KW060_14890).
(9) meso-2,6-Diaminoheptanedioate => L-Lysine. meso-2,6-Diaminoheptanedioate <=> L-Lysine + CO2 (R00451, EC 4.1.1.20). Catalysed by diaminopimelate decarboxylase: lysA (KW060_14455).

Methionine biosynthesis, aspartate => homoserine => methionine (module M00017, complete in this genome):
(1) L-Aspartate => 4-Phospho-L-aspartate. Reaction R00480 (KW060_15325), as in step 1 of module M00016.
(2) 4-Phospho-L-aspartate => L-Aspartate 4-semialdehyde. Reaction R02291 (KW060_00360), as in step 2 of module M00016.
(3) L-Aspartate 4-semialdehyde => L-Homoserine. L-Homoserine + NAD+ <=> L-Aspartate 4-semialdehyde + NADH + H+ (R01773, EC 1.1.1.3). Catalysed by homoserine dehydrogenase: KW060_03730. Alternatively: L-Homoserine + NADP+ <=> L-Aspartate 4-semialdehyde + NADPH + H+ (R01775, EC 1.1.1.3). Catalysed by homoserine dehydrogenase: KW060_03730.
(4) L-Homoserine => O-Succinyl-L-homoserine. Succinyl-CoA + L-Homoserine <=> CoA + O-Succinyl-L-homoserine (R01777, EC 2.3.1.46). Catalysed by homoserine O-acetyltransferase/O-succinyltransferase: KW060_14395.
(5) O-Succinyl-L-homoserine => L-Cystathionine. O-Succinyl-L-homoserine + L-Cysteine <=> L-Cystathionine + Succinate (R03260, EC 2.5.1.48). Catalysed by cystathionine gamma-synthase: KW060_12540.
(6) From the product of step 3: L-Homoserine => O-Phospho-L-homoserine. ATP + L-Homoserine <=> ADP + O-Phospho-L-homoserine (R01771, EC 2.7.1.39). Catalysed by homoserine kinase type II: KW060_02170.
(7) O-Phospho-L-homoserine => L-Cystathionine. Reaction R13363. No gene is listed for this step.
(8) L-Cystathionine => L-Homocysteine. L-Cystathionine + H2O <=> L-Homocysteine + Ammonia + Pyruvate (R01286, EC 4.4.1.13). Catalysed by cysteine-S-conjugate beta-lyase: metC (KW060_03885); cysteine-S-conjugate beta-lyase: KW060_02590, KW060_06210, KW060_06240, KW060_06245, KW060_06450.
(9) L-Homocysteine => L-Methionine. 5-Methyltetrahydrofolate + L-Homocysteine <=> Tetrahydrofolate + L-Methionine (R00946, EC 2.1.1.13). Catalysed by 5-methyltetrahydrofolate--homocysteine methyltransferase: KW060_01295, metH (KW060_01300).

Shikimate pathway, phosphoenolpyruvate + erythrose-4P => chorismate (module M00022, complete in this genome):
(1) Phosphoenolpyruvate + D-Erythrose 4-phosphate => 2-Dehydro-3-deoxy-D-arabino-heptonate 7-phosphate. Phosphoenolpyruvate + D-Erythrose 4-phosphate + H2O <=> 2-Dehydro-3-deoxy-D-arabino-heptonate 7-phosphate + Orthophosphate (R01826, EC 2.5.1.54). Catalysed by 3-deoxy-7-phosphoheptulonate synthase: KW060_07210.
(2) 2-Dehydro-3-deoxy-D-arabino-heptonate 7-phosphate => 3-Dehydroquinate. 2-Dehydro-3-deoxy-D-arabino-heptonate 7-phosphate <=> 3-Dehydroquinate + Orthophosphate (R03083, EC 4.2.3.4). Catalysed by 3-dehydroquinate synthase: aroB (KW060_15415).
(3) 3-Dehydroquinate => 3-Dehydroshikimate. 3-Dehydroquinate <=> 3-Dehydroshikimate + H2O (R03084, EC 4.2.1.10). Catalysed by 3-dehydroquinate dehydratase II: aroQ (KW060_09445).
(4) 3-Dehydroshikimate => Shikimate. Shikimate + NADP+ <=> 3-Dehydroshikimate + NADPH + H+ (R02413, EC 1.1.1.25). Catalysed by shikimate dehydrogenase: KW060_15465.
(5) Shikimate => Shikimate 3-phosphate. ATP + Shikimate <=> ADP + Shikimate 3-phosphate (R02412, EC 2.7.1.71). Catalysed by shikimate kinase: KW060_15410.
(6) Shikimate 3-phosphate => 5-O-(1-Carboxyvinyl)-3-phosphoshikimate. Phosphoenolpyruvate + Shikimate 3-phosphate <=> Orthophosphate + 5-O-(1-Carboxyvinyl)-3-phosphoshikimate (R03460, EC 2.5.1.19). Catalysed by 3-phosphoshikimate 1-carboxyvinyltransferase: aroA (KW060_02285).
(7) 5-O-(1-Carboxyvinyl)-3-phosphoshikimate => Chorismate. 5-O-(1-Carboxyvinyl)-3-phosphoshikimate <=> Chorismate + Orthophosphate (R01714, EC 4.2.3.5). Catalysed by chorismate synthase: aroC (KW060_12875).

Tryptophan biosynthesis, chorismate => tryptophan (module M00023, complete in this genome):
(1) Chorismate => Anthranilate. Chorismate + Ammonia <=> Anthranilate + Pyruvate + H2O (R00985, EC 4.1.3.27). Catalysed by anthranilate synthase component I: trpE (KW060_08715); anthranilate synthase component II: KW060_06175. Alternatively: Chorismate + L-Glutamine <=> Anthranilate + Pyruvate + L-Glutamate (R00986, EC 4.1.3.27). Catalysed by anthranilate synthase component I: trpE; anthranilate synthase component II: KW060_06175.
(2) Anthranilate => N-(5-Phospho-D-ribosyl)anthranilate. N-(5-Phospho-D-ribosyl)anthranilate + Diphosphate <=> Anthranilate + 5-Phospho-alpha-D-ribose 1-diphosphate (R01073, EC 2.4.2.18). Catalysed by anthranilate phosphoribosyltransferase: trpD (KW060_06170).
(3) N-(5-Phospho-D-ribosyl)anthranilate <=> 1-(2-Carboxyphenylamino)-1-deoxy-D-ribulose 5-phosphate (R03509, EC 5.3.1.24). Catalysed by phosphoribosylanthranilate isomerase: KW060_02255.
(4) 1-(2-Carboxyphenylamino)-1-deoxy-D-ribulose 5-phosphate => Indoleglycerol phosphate. 1-(2-Carboxyphenylamino)-1-deoxy-D-ribulose 5-phosphate <=> Indoleglycerol phosphate + CO2 + H2O (R03508, EC 4.1.1.48). Catalysed by indole-3-glycerol phosphate synthase: trpC (KW060_06165).
(5) Indoleglycerol phosphate => L-Tryptophan. L-Serine + Indoleglycerol phosphate <=> L-Tryptophan + D-Glyceraldehyde 3-phosphate + H2O (R02722, EC 4.2.1.20). Catalysed by tryptophan synthase alpha chain: trpA (KW060_02245); tryptophan synthase beta chain: trpB (KW060_02250).

Ornithine biosynthesis, glutamate => ornithine (module M00028, complete in this genome):
(1) L-Glutamate => N-Acetyl-L-glutamate. Acetyl-CoA + L-Glutamate <=> CoA + N-Acetyl-L-glutamate (R00259, EC 2.3.1.1). Catalysed by glutamate N-acetyltransferase / amino-acid N-acetyltransferase: argJ (KW060_15380).
(2) N-Acetyl-L-glutamate => N-Acetyl-L-glutamate 5-phosphate. ATP + N-Acetyl-L-glutamate <=> ADP + N-Acetyl-L-glutamate 5-phosphate (R02649, EC 2.7.2.8). Catalysed by acetylglutamate kinase: argB (KW060_13385).
(3) N-Acetyl-L-glutamate 5-phosphate => N-Acetyl-L-glutamate 5-semialdehyde. N-Acetyl-L-glutamate 5-semialdehyde + Orthophosphate + NADP+ <=> N-Acetyl-L-glutamate 5-phosphate + NADPH + H+ (R03443, EC 1.2.1.38). Catalysed by N-acetyl-gamma-glutamyl-phosphate reductase: argC (KW060_06405).
(4) N-Acetyl-L-glutamate 5-semialdehyde => N-Acetylornithine. N-Acetylornithine + 2-Oxoglutarate <=> N-Acetyl-L-glutamate 5-semialdehyde + L-Glutamate (R02283, EC 2.6.1.11). Catalysed by acetylornithine/N-succinyldiaminopimelate aminotransferase: KW060_10240.
(5) N-Acetylornithine => L-Ornithine. N-Acetylornithine + H2O <=> Acetate + L-Ornithine (R00669, EC 3.5.1.16). Catalysed by acetylornithine deacetylase: argE (KW060_02655). Alternatively: N-Acetylornithine + L-Glutamate <=> L-Ornithine + N-Acetyl-L-glutamate (R02282, EC 2.3.1.35). Catalysed by glutamate N-acetyltransferase / amino-acid N-acetyltransferase: argJ.

Glycolysis, core module involving three-carbon compounds (module M00002, complete in this genome):
(1) Glycerone phosphate <=> D-Glyceraldehyde 3-phosphate. D-Glyceraldehyde 3-phosphate <=> Glycerone phosphate (R01015, EC 5.3.1.1). Catalysed by triosephosphate isomerase (TIM): tpiA (KW060_08705).
(2) D-Glyceraldehyde 3-phosphate <=> 3-Phospho-D-glyceroyl phosphate. D-Glyceraldehyde 3-phosphate + Orthophosphate + NAD+ <=> 3-Phospho-D-glyceroyl phosphate + NADH + H+ (R01061, EC 1.2.1.12). Catalysed by glyceraldehyde 3-phosphate dehydrogenase (phosphorylating): gap (KW060_01385).
(3) 3-Phospho-D-glyceroyl phosphate <=> 3-Phospho-D-glycerate. ATP + 3-Phospho-D-glycerate <=> ADP + 3-Phospho-D-glyceroyl phosphate (R01512, EC 2.7.2.3). Catalysed by phosphoglycerate kinase: KW060_01380.
(4) 3-Phospho-D-glycerate <=> 2-Phospho-D-glycerate. 2-Phospho-D-glycerate <=> 3-Phospho-D-glycerate (R01518, EC 5.4.2.12). Catalysed by 2,3-bisphosphoglycerate-independent phosphoglycerate mutase: gpmI (KW060_14535).
(5) 2-Phospho-D-glycerate <=> Phosphoenolpyruvate. 2-Phospho-D-glycerate <=> Phosphoenolpyruvate + H2O (R00658, EC 4.2.1.11). Catalysed by enolase 1/2/3: eno (KW060_08690).
(6) Phosphoenolpyruvate => Pyruvate. ATP + Pyruvate <=> ADP + Phosphoenolpyruvate (R00200, EC 2.7.1.40). Catalysed by pyruvate kinase: pyk (KW060_09235).

Pentose phosphate pathway, non-oxidative phase, fructose-6P => ribose-5P (module M00007, complete in this genome):
(1) D-Fructose 6-phosphate + D-Glyceraldehyde 3-phosphate <=> D-Erythrose 4-phosphate + D-Xylulose 5-phosphate (R01067, EC 2.2.1.1). Catalysed by transketolase: tkt (KW060_01390).
(2) D-Erythrose 4-phosphate + D-Fructose 6-phosphate <=> Sedoheptulose 7-phosphate + D-Glyceraldehyde 3-phosphate. Sedoheptulose 7-phosphate + D-Glyceraldehyde 3-phosphate <=> D-Erythrose 4-phosphate + D-Fructose 6-phosphate (R08575, EC 2.2.1.2). Catalysed by transaldolase: fsa (KW060_14600).
(3) Sedoheptulose 7-phosphate + D-Glyceraldehyde 3-phosphate <=> D-Ribose 5-phosphate + D-Xylulose 5-phosphate (R01641, EC 2.2.1.1). Catalysed by transketolase: tkt.
(4) D-Xylulose 5-phosphate <=> D-Ribulose 5-phosphate. D-Ribulose 5-phosphate <=> D-Xylulose 5-phosphate (R01529, EC 5.1.3.1). Catalysed by ribulose-phosphate 3-epimerase: rpe (KW060_15585).
(5) D-Ribulose 5-phosphate <=> D-Ribose 5-phosphate. D-Ribose 5-phosphate <=> D-Ribulose 5-phosphate (R01056, EC 5.3.1.6). Catalysed by ribose 5-phosphate isomerase B: rpiB (KW060_03990).

Serine biosynthesis, glycerate-3P => serine (module M00020, complete in this genome):
(1) 3-Phospho-D-glycerate <=> 3-Phosphonooxypyruvate. 3-Phospho-D-glycerate + NAD+ <=> 3-Phosphonooxypyruvate + NADH + H+ (R01513, EC 1.1.1.95). Catalysed by D-3-phosphoglycerate dehydrogenase / 2-oxoglutarate reductase: serA (KW060_01510), KW060_09155.
(2) 3-Phosphonooxypyruvate <=> O-Phospho-L-serine. O-Phospho-L-serine + 2-Oxoglutarate <=> 3-Phosphonooxypyruvate + L-Glutamate (R04173, EC 2.6.1.52). Catalysed by phosphoserine aminotransferase: KW060_01505.
(3) O-Phospho-L-serine => L-Serine. O-Phospho-L-serine + H2O <=> L-Serine + Orthophosphate (R00582, EC 3.1.3.3). Catalysed by phosphoserine phosphatase: serB (KW060_10300).

Citrate cycle, first carbon oxidation, oxaloacetate => 2-oxoglutarate (module M00010, complete in this genome):
(1) Oxaloacetate + Acetyl-CoA => Citrate. Citrate + CoA <=> Acetyl-CoA + H2O + Oxaloacetate (R00351, EC 2.3.3.1). Catalysed by citrate synthase: KW060_05510.
(2) Citrate => Isocitrate. Citrate <=> cis-Aconitate + H2O (R01325, EC 4.2.1.3). Catalysed by aconitate hydratase: acnA (KW060_00220). Then: Isocitrate <=> cis-Aconitate + H2O (R01900, EC 4.2.1.3). Catalysed by aconitate hydratase: acnA. Alternatively: Citrate <=> Isocitrate (R01324, EC 4.2.1.3). Catalysed by aconitate hydratase: acnA.
(3) Isocitrate => 2-Oxoglutarate. Isocitrate + NADP+ <=> Oxalosuccinate + NADPH + H+ (R01899, EC 1.1.1.42). Catalysed by isocitrate dehydrogenase: KW060_05195. Then: Oxalosuccinate <=> 2-Oxoglutarate + CO2 (R00268, EC 1.1.1.42). Catalysed by isocitrate dehydrogenase: KW060_05195. Alternatively: Isocitrate + NADP+ <=> 2-Oxoglutarate + CO2 + NADPH + H+ (R00267, EC 1.1.1.42). Catalysed by isocitrate dehydrogenase: KW060_05195.

Proline biosynthesis, glutamate => proline (module M00015, complete in this genome):
(1) L-Glutamate => L-Glutamyl 5-phosphate. ATP + L-Glutamate <=> ADP + L-Glutamyl 5-phosphate (R00239, EC 2.7.2.11). Catalysed by glutamate 5-kinase: proB (KW060_14510).
(2) L-Glutamyl 5-phosphate => L-Glutamate 5-semialdehyde. L-Glutamate 5-semialdehyde + Orthophosphate + NADP+ <=> L-Glutamyl 5-phosphate + NADPH + H+ (R03313, EC 1.2.1.41). Catalysed by glutamate-5-semialdehyde dehydrogenase: KW060_14515.
(3) L-Glutamate 5-semialdehyde => (S)-1-Pyrroline-5-carboxylate. L-Glutamate 5-semialdehyde <=> (S)-1-Pyrroline-5-carboxylate + H2O (R03314). Non-enzymatic.
(4) (S)-1-Pyrroline-5-carboxylate => L-Proline. L-Proline + NADP+ <=> (S)-1-Pyrroline-5-carboxylate + NADPH + H+ (R01251, EC 1.5.1.2). Catalysed by pyrroline-5-carboxylate reductase: proC (KW060_06100), KW060_12340.

Arginine biosynthesis, ornithine => arginine (module M00844, complete in this genome):
(1) Carbamoyl phosphate + L-Ornithine => L-Citrulline. Carbamoyl phosphate + L-Ornithine <=> Orthophosphate + L-Citrulline (R01398, EC 2.1.3.3). Catalysed by ornithine carbamoyltransferase: argF (KW060_10245).
(2) L-Citrulline + L-Aspartate => N-(L-Arginino)succinate. ATP + L-Citrulline + L-Aspartate <=> AMP + Diphosphate + N-(L-Arginino)succinate (R01954, EC 6.3.4.5). Catalysed by argininosuccinate synthase: KW060_03515.
(3) N-(L-Arginino)succinate => L-Arginine + Fumarate. N-(L-Arginino)succinate <=> Fumarate + L-Arginine (R01086, EC 4.3.2.1). Catalysed by argininosuccinate lyase: argH (KW060_06775), argH (KW060_14465).

Cysteine biosynthesis, serine => cysteine (module M00021, complete in this genome):
(1) L-Serine => O-Acetyl-L-serine. L-Serine + Acetyl-CoA <=> O-Acetyl-L-serine + CoA (R00586, EC 2.3.1.30). Catalysed by serine O-acetyltransferase: cysE (KW060_02595).
(2) O-Acetyl-L-serine + Hydrogen sulfide => L-Cysteine. O-Acetyl-L-serine + Hydrogen sulfide <=> L-Cysteine + Acetate (R00897, EC 2.5.1.47). Catalysed by cysteine synthase: KW060_02600, cysK (KW060_08825), cysK (KW060_09120).

Histidine biosynthesis, PRPP => histidine (module M00026, partly present):
(1) 5-Phospho-alpha-D-ribose 1-diphosphate => 1-(5-Phospho-D-ribosyl)-ATP. 1-(5-Phospho-D-ribosyl)-ATP + Diphosphate <=> ATP + 5-Phospho-alpha-D-ribose 1-diphosphate (R01071, EC 2.4.2.17). Catalysed by ATP phosphoribosyltransferase: hisG (KW060_12145); ATP phosphoribosyltransferase regulatory subunit: KW060_01515.
(2) 1-(5-Phospho-D-ribosyl)-ATP => Phosphoribosyl-AMP. 1-(5-Phospho-D-ribosyl)-ATP + H2O <=> Phosphoribosyl-AMP + Diphosphate (R04035, EC 3.6.1.31). Catalysed by phosphoribosyl-ATP pyrophosphohydrolase: KW060_01845.
(3) Phosphoribosyl-AMP => 5-(5-Phospho-D-ribosylaminoformimino)-1-(5-phosphoribosyl)-imidazole-4-carboxamide. Phosphoribosyl-AMP + H2O <=> 5-(5-Phospho-D-ribosylaminoformimino)-1-(5-phosphoribosyl)-imidazole-4-carboxamide (R04037, EC 3.5.4.19). Catalysed by phosphoribosyl-AMP cyclohydrolase: hisI (KW060_03865).
(4) 5-(5-Phospho-D-ribosylaminoformimino)-1-(5-phosphoribosyl)-imidazole-4-carboxamide <=> N-(5'-Phospho-D-1'-ribulosylformimino)-5-amino-1-(5''-phospho-D-ribosyl)-4-imidazolecarboxamide (R04640, EC 5.3.1.16). Catalysed by phosphoribosylformimino-5-aminoimidazole carboxamide ribotide isomerase: hisA (KW060_01835).
(5) N-(5'-Phospho-D-1'-ribulosylformimino)-5-amino-1-(5''-phospho-D-ribosyl)-4-imidazolecarboxamide => D-erythro-1-(Imidazol-4-yl)glycerol 3-phosphate. N-(5'-Phospho-D-1'-ribulosylformimino)-5-amino-1-(5''-phospho-D-ribosyl)-4-imidazolecarboxamide + L-Glutamine <=> D-erythro-1-(Imidazol-4-yl)glycerol 3-phosphate + 1-(5'-Phosphoribosyl)-5-amino-4-imidazolecarboxamide + L-Glutamate (R04558, EC 4.3.2.10). Catalysed by imidazole glycerol-phosphate synthase subunit HisF: hisF (KW060_01840); imidazole glycerol-phosphate synthase subunit HisH: hisH (KW060_01825).
(6) D-erythro-1-(Imidazol-4-yl)glycerol 3-phosphate => 3-(Imidazol-4-yl)-2-oxopropyl phosphate. D-erythro-1-(Imidazol-4-yl)glycerol 3-phosphate <=> 3-(Imidazol-4-yl)-2-oxopropyl phosphate + H2O (R03457, EC 4.2.1.19). Catalysed by imidazoleglycerol-phosphate dehydratase: hisB (KW060_01820).
(7) 3-(Imidazol-4-yl)-2-oxopropyl phosphate => L-Histidinol phosphate. L-Histidinol phosphate + 2-Oxoglutarate <=> 3-(Imidazol-4-yl)-2-oxopropyl phosphate + L-Glutamate (R03243, EC 2.6.1.9). Catalysed by histidinol-phosphate aminotransferase: KW060_08450, hisC (KW060_09915), KW060_09940, KW060_10315, KW060_10320, KW060_10325, KW060_10330, KW060_10555, hisC (KW060_14400).
(8) L-Histidinol phosphate => L-Histidinol. Reaction R03013. No gene is listed for this step.
(9) L-Histidinol => L-Histidinal. L-Histidinol + NAD+ <=> L-Histidinal + NADH + H+ (R03012, EC 1.1.1.23). Catalysed by histidinol dehydrogenase: hisD (KW060_12140).
(10) L-Histidinal => L-Histidine. L-Histidinal + H2O + NAD+ <=> L-Histidine + NADH + H+ (R01163, EC 1.1.1.23). Catalysed by histidinol dehydrogenase: hisD.

Phenylalanine biosynthesis, chorismate => phenylpyruvate => phenylalanine (module M00024, partly present):
(1) Chorismate <=> Prephenate (R01715, EC 5.4.99.5). Catalysed by chorismate mutase: KW060_02755.
(2) Prephenate => Phenylpyruvate. Prephenate <=> Phenylpyruvate + H2O + CO2 (R01373, EC 4.2.1.51). Catalysed by prephenate dehydratase: KW060_00830.
(3) Phenylpyruvate => L-Phenylalanine. L-Phenylalanine + 2-Oxoglutarate <=> Phenylpyruvate + L-Glutamate (R00694, EC 2.6.1.1, 2.6.1.9). Catalysed by aspartate aminotransferase: KW060_05535; aspartate aminotransferase: KW060_14895; histidinol-phosphate aminotransferase: KW060_08450, hisC, KW060_09940, KW060_10315, KW060_10320, KW060_10325, KW060_10330, KW060_10555.

Isoleucine biosynthesis, pyruvate => 2-oxobutanoate (module M00535, partly present):
(1) Pyruvate => (R)-2-Methylmalate. Reaction R07399. No gene is listed for this step.
(2) (R)-2-Methylmalate => 2-Methylmaleate. (R)-2-Methylmalate <=> 2-Methylmaleate + H2O (R03896, EC 4.2.1.35). Catalysed by 3-isopropylmalate/(R)-2-methylmalate dehydratase large subunit: leuC (KW060_00345); 3-isopropylmalate/(R)-2-methylmalate dehydratase small subunit: leuD (KW060_00350).
(3) 2-Methylmaleate => D-erythro-3-Methylmalate. 2-Methylmaleate + H2O <=> D-erythro-3-Methylmalate (R03898, EC 4.2.1.35). Catalysed by 3-isopropylmalate/(R)-2-methylmalate dehydratase large subunit: leuC; 3-isopropylmalate/(R)-2-methylmalate dehydratase small subunit: leuD.
(4) D-erythro-3-Methylmalate => 2-Oxobutanoate. 2-Oxobutanoate + CO2 + NADH + H+ <=> D-erythro-3-Methylmalate + NAD+ (R00994, EC 1.1.1.85). Catalysed by 3-isopropylmalate dehydrogenase: leuB (KW060_00355).

Formaldehyde assimilation, ribulose monophosphate pathway (module M00345, partly present):
(1) D-Ribulose 5-phosphate + Formaldehyde <=> D-arabino-Hex-3-ulose 6-phosphate. Reaction R05338. No gene is listed for this step.
(2) D-arabino-Hex-3-ulose 6-phosphate <=> D-Fructose 6-phosphate. Reaction R05339. No gene is listed for this step.
(3) D-Fructose 6-phosphate <=> D-Fructose 1,6-bisphosphate. ATP + D-Fructose 6-phosphate <=> ADP + D-Fructose 1,6-bisphosphate (R00756, EC 2.7.1.11). Catalysed by ATP-dependent phosphofructokinase / diphosphate-dependent phosphofructokinase: KW060_14735.
(4) D-Fructose 1,6-bisphosphate <=> D-Glyceraldehyde 3-phosphate. D-Fructose 1,6-bisphosphate <=> Glycerone phosphate + D-Glyceraldehyde 3-phosphate (R01068, EC 4.1.2.13). Catalysed by fructose-bisphosphate aldolase, class II: fbaA (KW060_03235).

Further reactions:
N-Acetyl-L-citrulline => L-Citrulline. N-Acetyl-L-citrulline + H2O <=> Acetate + L-Citrulline (R09107, EC 3.5.1.16). Catalysed by acetylornithine deacetylase: argE.
L-Threonine => 2-Oxobutanoate. L-Threonine <=> 2-Oxobutanoate + Ammonia (R00996, EC 4.3.1.19). Catalysed by threonine dehydratase: KW060_03700, KW060_03935, KW060_04830.
L-Methionine => S-Adenosyl-L-methionine. Orthophosphate + Diphosphate + S-Adenosyl-L-methionine <=> ATP + L-Methionine + H2O (R00177, EC 2.5.1.6). Catalysed by S-adenosylmethionine synthetase: metK (KW060_15720).
L-Arginine => L-Ornithine + Urea. L-Arginine + H2O <=> L-Ornithine + Urea (R00551, EC 3.5.3.1). Catalysed by arginase: rocF (KW060_04330).
O-Phospho-L-homoserine => L-Threonine. O-Phospho-L-homoserine + H2O <=> L-Threonine + Orthophosphate (R01466, EC 4.2.3.1). Catalysed by threonine synthase: thrC (KW060_02365), KW060_13020.
Prephenate => 3-(4-Hydroxyphenyl)pyruvate. Prephenate + NAD+ <=> 3-(4-Hydroxyphenyl)pyruvate + CO2 + NADH + H+ (R01728, EC 1.3.1.12). Catalysed by cyclohexadieny/prephenate dehydrogenase: KW060_14405.
3-(4-Hydroxyphenyl)pyruvate => L-Tyrosine. L-Tyrosine + 2-Oxoglutarate <=> 3-(4-Hydroxyphenyl)pyruvate + L-Glutamate (R00734, EC 2.6.1.1, 2.6.1.9). Catalysed by aspartate aminotransferase: KW060_05535; aspartate aminotransferase: KW060_14895; histidinol-phosphate aminotransferase: KW060_08450, hisC, KW060_09940, KW060_10315, KW060_10320, KW060_10325, KW060_10330, KW060_10555.
L-Arogenate => L-Tyrosine. L-Arogenate + NAD+ <=> L-Tyrosine + CO2 + NADH + H+ (R00732, EC 1.3.1.43). Catalysed by cyclohexadieny/prephenate dehydrogenase: KW060_14405.
L-Arogenate => L-Phenylalanine. L-Arogenate <=> L-Phenylalanine + H2O + CO2 (R00691, EC 4.2.1.51). Catalysed by prephenate dehydratase: KW060_00830.
D-Ribose 5-phosphate => 5-Phospho-alpha-D-ribose 1-diphosphate. ATP + D-Ribose 5-phosphate <=> AMP + 5-Phospho-alpha-D-ribose 1-diphosphate (R01049, EC 2.7.6.1). Catalysed by ribose-phosphate pyrophosphokinase: KW060_06070.
N6-(L-1,3-Dicarboxypropyl)-L-lysine => L-Lysine. N6-(L-1,3-Dicarboxypropyl)-L-lysine + NAD+ + H2O <=> L-Lysine + 2-Oxoglutarate + NADH + H+ (R00715, EC 1.5.1.7). Catalysed by saccharopine dehydrogenase (NAD+, L-lysine forming): KW060_12350.
Pyruvate => Oxaloacetate. ATP + Pyruvate + HCO3- <=> ADP + Orthophosphate + Oxaloacetate (R00344, EC 6.4.1.1). Catalysed by pyruvate carboxylase: pyc (KW060_07580).
3-Methyl-2-oxobutanoic acid => alpha-Isopropylmalate. alpha-Isopropylmalate + CoA <=> Acetyl-CoA + 3-Methyl-2-oxobutanoic acid + H2O (R01213, EC 2.3.3.13). Catalysed by 2-isopropylmalate synthase: KW060_02660.
alpha-Isopropylmalate => (2R,3S)-3-Isopropylmalate. (2R,3S)-3-Isopropylmalate <=> alpha-Isopropylmalate (R10170, EC 4.2.1.33). Catalysed by 3-isopropylmalate/(R)-2-methylmalate dehydratase large subunit: leuC; 3-isopropylmalate/(R)-2-methylmalate dehydratase small subunit: leuD.
(2R,3S)-3-Isopropylmalate => 4-Methyl-2-oxopentanoate. (2R,3S)-3-Isopropylmalate + NAD+ <=> 4-Methyl-2-oxopentanoate + CO2 + NADH + H+ (R10052, EC 1.1.1.85). Catalysed by 3-isopropylmalate dehydrogenase: leuB.
L-Aspartate <=> Oxaloacetate. L-Aspartate + 2-Oxoglutarate <=> Oxaloacetate + L-Glutamate (R00355, EC 2.6.1.1). Catalysed by aspartate aminotransferase: KW060_05535; aspartate aminotransferase: KW060_14895.
L-Glutamate => L-Glutamine. ATP + L-Glutamate + Ammonia <=> ADP + Orthophosphate + L-Glutamine (R00253, EC 6.3.1.2). Catalysed by glutamine synthetase: KW060_01040, glnA (KW060_05245).
L-Glutamine => L-Glutamate. 2 L-Glutamate + NADP+ <=> L-Glutamine + 2-Oxoglutarate + NADPH + H+ (R00114, EC 1.4.1.13). Catalysed by glutamate synthase (NADPH) large chain: gltB (KW060_00105); glutamate synthase (NADPH) small chain: KW060_00100.
L-Threonine <=> Glycine. L-Threonine <=> Glycine + Acetaldehyde (R00751, EC 4.1.2.48). Catalysed by threonine aldolase: KW060_13010.
Glycine <=> L-Serine. 5,10-Methylenetetrahydrofolate + Glycine + H2O <=> Tetrahydrofolate + L-Serine (R00945, EC 2.1.2.1). Catalysed by glycine hydroxymethyltransferase: KW060_03995.
L-Serine => Pyruvate. L-Serine <=> Pyruvate + Ammonia (R00220, EC 4.3.1.17, 4.3.1.19). Catalysed by L-serine dehydratase: KW060_00680; threonine dehydratase: KW060_03700, KW060_03935, KW060_04830.
L-Ornithine => L-Proline. L-Ornithine <=> L-Proline + Ammonia (R00671, EC 4.3.1.12). Catalysed by ornithine cyclodeaminase: KW060_12680.
(S)-1-Pyrroline-5-carboxylate => L-Proline. L-Proline + NAD+ <=> (S)-1-Pyrroline-5-carboxylate + NADH + H+ (R01248, EC 1.5.1.2). Catalysed by pyrroline-5-carboxylate reductase: proC, KW060_12340.
O-Phospho-L-serine => L-Cysteine. O-Phospho-L-serine + Hydrogen sulfide <=> L-Cysteine + Orthophosphate (R07274, EC 2.5.1.47). Catalysed by cysteine synthase: KW060_02600, cysK.
L-Phenylalanine => L-Tyrosine. Tetrahydrobiopterin + L-Phenylalanine + Oxygen <=> Dihydrobiopterin + L-Tyrosine + H2O (R01795, EC 1.14.16.1). Catalysed by phenylalanine-4-hydroxylase: phhA (KW060_07975).
L-Histidinol => L-Histidine. L-Histidinol + 2 NAD+ + H2O <=> L-Histidine + 2 NADH + 2 H+ (R01158, EC 1.1.1.23). Catalysed by histidinol dehydrogenase: hisD.
L-Leucine <=> 4-Methyl-2-oxopentanoate. L-Leucine + 2-Oxoglutarate <=> 4-Methyl-2-oxopentanoate + L-Glutamate (R01090, EC 2.6.1.42). Catalysed by branched-chain amino acid aminotransferase: KW060_06115.

Modules complete in this genome:
Valine/isoleucine biosynthesis, pyruvate => valine / 2-oxobutanoate => isoleucine (M00019)
Serine biosynthesis, glycerate-3P => serine (M00020)
Cysteine biosynthesis, serine => cysteine (M00021)
Shikimate pathway, phosphoenolpyruvate + erythrose-4P => chorismate (M00022)
Tryptophan biosynthesis, chorismate => tryptophan (M00023)
Ornithine biosynthesis, glutamate => ornithine (M00028)
Citrate cycle, first carbon oxidation, oxaloacetate => 2-oxoglutarate (M00010)
Glycolysis, core module involving three-carbon compounds (M00002)
PRPP biosynthesis, ribose-5P => PRPP (M00005)
Pentose phosphate pathway, non-oxidative phase, fructose-6P => ribose-5P (M00007)
Proline biosynthesis, glutamate => proline (M00015)
Lysine biosynthesis, succinyl-DAP pathway, aspartate => lysine (M00016)
Methionine biosynthesis, aspartate => homoserine => methionine (M00017)
Threonine biosynthesis, aspartate => homoserine => threonine (M00018)
Isoleucine biosynthesis, threonine => 2-oxobutanoate => isoleucine (M00570)
Leucine biosynthesis, 2-oxoisovalerate => 2-oxoisocaproate (M00432)
Arginine biosynthesis, ornithine => arginine (M00844)
